filtered-Reactions.tbl (DriesClose/Validation-PaRMMoSaHN): nicotine biosynthesis
Organism: an organism or community that the file does not name
5 reactions and 3 genes.

1. L-Aspartic acid:oxygen oxidoreductase (deaminating), EC 1.4.3.16
   H2O + O2 + L-Aspartate => H2O2 + NH3 + Oxaloacetate  (cytosol)
   Genes: BCPNCO_05405 or BCPNCO_05410

2. L-aspartate:oxygen oxidoreductase, EC 1.4.3.16
   O2 + L-Aspartate => H+ + H2O2 + Iminoaspartate  (cytosol)
   Genes: BCPNCO_05405 or BCPNCO_05410

3. glycerone phosphate:iminosuccinate alkyltransferase (cyclizing), EC 2.5.1.72
   Iminoaspartate + Glycerone-phosphate => 2 H2O + Phosphate + Quinolinate  (cytosol)
   Genes: BCPNCO_05415

4. Nicotinate-nucleotide:pyrophosphate phosphoribosyltransferase (carboxylating), EC 2.4.2.19
   H+ + PRPP + Quinolinate => PPi + CO2 + Nicotinate ribonucleotide  (cytosol)
   Genes: BCPNCO_05405 or BCPNCO_05410

5. L-aspartate : fumarate oxidoreductase (deaminating), EC 1.4.3.16
   L-Aspartate + Fumarate => H+ + Iminoaspartate + Succinate  (cytosol)
   Genes: BCPNCO_05405 or BCPNCO_05410